Metabolic pathways - Flavobacterium johnsoniae UW101 (part 7 of 7)
KEGG pathway fjo01100
Organism: Flavobacterium johnsoniae UW101 (Prokaryotes > Bacteria > Bacteroidota > Flavobacterium)
Genes are placed on KEGG's reference pathway by orthology. The organism may not use every step.

## Further reactions
Lactose <=> alpha-D-Glucose + D-Galactose. Lactose + H2O <=> alpha-D-Glucose + D-Galactose (R01678, EC 3.2.1.23). Catalysed by beta-galactosidase: Candidate beta-galactosidase (Fjoh_0779), Candidate beta-galactosidase (Fjoh_2038), Candidate beta-glycosidase (Fjoh_3111), Candidate beta-galactosidase (Fjoh_3118), Candidate beta-galactosidase (Fjoh_3378), Candidate beta-galactosidase (Fjoh_4074), Candidate beta-glycosidase (Fjoh_4075), Candidate Beta-galactosidase (Fjoh_4102), Candidate beta-glycosidase (Fjoh_4197).
Raffinose <=> Sucrose. Raffinose + H2O <=> D-Galactose + Sucrose (R01103, EC 3.2.1.22). Catalysed by alpha-galactosidase: Candidate Alpha-galactosidase (Fjoh_4947).
Raffinose <=> Melibiose. Raffinose + H2O <=> Melibiose + D-Fructose (R02410, EC 3.2.1.26). Catalysed by beta-fructofuranosidase: Fjoh_3966.
Melibiose <=> D-Glucose. Melibiose + H2O <=> D-Galactose + D-Glucose (R01101, EC 3.2.1.22). Catalysed by alpha-galactosidase: Candidate Alpha-galactosidase.
Stachyose <=> D-Gal alpha 1->6D-Gal alpha 1->6D-Glucose. Stachyose + H2O <=> D-Gal alpha 1->6D-Gal alpha 1->6D-Glucose + D-Fructose (R03635, EC 3.2.1.26). Catalysed by beta-fructofuranosidase: Fjoh_3966.
D-Gal alpha 1->6D-Gal alpha 1->6D-Glucose <=> D-Galactose. D-Gal alpha 1->6D-Gal alpha 1->6D-Glucose + H2O <=> D-Galactose + Melibiose (R05549, EC 3.2.1.22). Catalysed by alpha-galactosidase: Candidate Alpha-galactosidase.
Raffinose <=> Stachyose. Stachyose + H2O <=> Raffinose + D-Galactose (R03634, EC 3.2.1.22). Catalysed by alpha-galactosidase: Candidate Alpha-galactosidase.
sn-Glycerol 3-phosphate <=> Glycerone phosphate. sn-Glycerol 3-phosphate + NAD+ <=> Glycerone phosphate + NADH + H+ (R00842, EC 1.1.1.94). Catalysed by glycerol-3-phosphate dehydrogenase (NAD(P)+): Fjoh_0762.
sn-Glycerol 3-phosphate <=> Glycerone phosphate. sn-Glycerol 3-phosphate + NADP+ <=> Glycerone phosphate + NADPH + H+ (R00844, EC 1.1.1.94). Catalysed by glycerol-3-phosphate dehydrogenase (NAD(P)+): Fjoh_0762.
sn-Glycerol 3-phosphate <=> Glycerone phosphate. sn-Glycerol 3-phosphate + FAD <=> Glycerone phosphate + FADH2 (R00848, EC 1.1.5.3). Catalysed by glycerol-3-phosphate dehydrogenase: Fjoh_4885.
1-Organyl-2-lyso-sn-glycero-3-phosphocholine <=> 1-Radyl-2-acyl-sn-glycero-3-phosphocholine. 1-Radyl-2-acyl-sn-glycero-3-phosphocholine + H2O <=> 1-Organyl-2-lyso-sn-glycero-3-phosphocholine + Carboxylate (R07387, EC 3.1.1.4). Catalysed by phospholipase A1/A2: Fjoh_4607.
1,2-Diacyl-sn-glycerol <=> Phosphatidate. ATP + 1,2-Diacyl-sn-glycerol <=> ADP + Phosphatidate (R02240, EC 2.7.1.107). Catalysed by diacylglycerol kinase (ATP): Fjoh_2113, Fjoh_4464.
N-Acetyl-D-glucosamine 6-phosphate <=> D-Glucosamine 6-phosphate. N-Acetyl-D-glucosamine 6-phosphate + H2O <=> D-Glucosamine 6-phosphate + Acetate (R02059, EC 3.5.1.25). Catalysed by N-acetylglucosamine-6-phosphate deacetylase: Fjoh_3974.
N-Acetyl-D-glucosamine 6-phosphate <=> N-Acetylmuramic acid 6-phosphate. (R)-Lactate + N-Acetyl-D-glucosamine 6-phosphate <=> N-Acetylmuramic acid 6-phosphate + H2O (R08555, EC 4.2.1.126). Catalysed by N-acetylmuramic acid 6-phosphate etherase: Fjoh_2490, Fjoh_4817.
Phytic acid <=> D-myo-Inositol 1,2,4,5,6-pentakisphosphate. Phytic acid + H2O <=> D-myo-Inositol 1,2,4,5,6-pentakisphosphate + Orthophosphate (R03371, EC 3.1.3.8). Catalysed by 3-phytase: Fjoh_1367.
Lactosylceramide <=> Globotriaosylceramide. H2O + Globotriaosylceramide <=> D-Galactose + Lactosylceramide (R05961, EC 3.2.1.22). Catalysed by alpha-galactosidase: Candidate Alpha-galactosidase.
Globotriaosylceramide <=> Globoside. H2O + Globoside <=> N-Acetyl-D-galactosamine + Globotriaosylceramide (R05963, EC 3.2.1.52). Catalysed by hexosaminidase: Candidate beta-N-acetylglucosaminidase, Fjoh_4556.
GM3 <=> GM2. GM2 + H2O <=> GM3 + N-Acetyl-D-galactosamine (R06004, EC 3.2.1.52). Catalysed by hexosaminidase: Candidate beta-N-acetylglucosaminidase, Fjoh_4556.
Pectate <=> 4-(4-Deoxy-alpha-D-gluc-4-enuronosyl)-D-galacturonate. Pectate <=> 4-(4-Deoxy-alpha-D-gluc-4-enuronosyl)-D-galacturonate + Pectate (R02361, EC 4.2.2.2). Catalysed by pectate lyase: Candidate pectin or pectate lyase (Fjoh_2566).
5-Dehydro-4-deoxy-D-glucuronate <=> (4S)-4,6-Dihydroxy-2,5-dioxohexanoate (R04383, EC 5.3.1.17). Catalysed by 4-deoxy-L-threo-5-hexosulose-uronate ketol-isomerase: Fjoh_4264.
4-Deoxy-L-threo-hex-4-enopyranuronate <=> 5-Dehydro-4-deoxy-D-glucuronate (R13196, EC 4.2.99.25). Catalysed by unsaturated pyranuronate lyase: Fjoh_2189.
D-Glucose 6-phosphate <=> D-Fructose 6-phosphate (R00771, EC 5.3.1.9). Catalysed by glucose-6-phosphate isomerase: Fjoh_0735.
Lactosylceramide <=> Glucosylceramide. Lactosylceramide + H2O <=> Glucosylceramide + D-Galactose (R03355, EC 3.2.1.23). Catalysed by beta-galactosidase: Candidate beta-galactosidase, Candidate beta-glycosidase, Candidate Beta-galactosidase.
Lactosylceramide sulfate <=> Gangliotriaosylceramide-II3 sulfate. Gangliotriaosylceramide-II3 sulfate + H2O <=> Lactosylceramide sulfate + N-Acetyl-D-galactosamine (R12963, EC 3.2.1.52). Catalysed by hexosaminidase: Candidate beta-N-acetylglucosaminidase, Fjoh_4556.
Glutathione <=> Cys-Gly. Glutathione + H2O <=> Cys-Gly + L-Glutamate (R00494, EC 3.4.19.13). Catalysed by gamma-glutamyltranspeptidase / glutathione hydrolase: Fjoh_4506.
Cys-Gly <=> Glycine + L-Cysteine. Cys-Gly + H2O <=> L-Cysteine + Glycine (R00899, EC 3.4.11.2, 3.4.13.-). Catalysed by aminopeptidase N: Fjoh_1348, Fjoh_2928; dipeptidase D: Fjoh_2400.
Glutathione <=> (5-L-Glutamyl)-L-amino acid. Glutathione + L-Amino acid <=> Cys-Gly + (5-L-Glutamyl)-L-amino acid (R01262, EC 2.3.2.2). Catalysed by gamma-glutamyltranspeptidase / glutathione hydrolase: Fjoh_4506.
R-S-Glutathione <=> R-S-Cysteinylglycine. R-S-Glutathione + H2O <=> R-S-Cysteinylglycine + L-Glutamate (R03916, EC 2.3.2.2). Catalysed by gamma-glutamyltranspeptidase / glutathione hydrolase: Fjoh_4506.
R-S-Cysteinylglycine <=> S-Substituted L-cysteine. R-S-Cysteinylglycine + H2O <=> S-Substituted L-cysteine + Glycine (R04951, EC 3.4.11.2, 3.4.13.-). Catalysed by aminopeptidase N: Fjoh_1348, Fjoh_2928; dipeptidase D: Fjoh_2400.
Glutathione disulfide <=> Glutathione. Hydrogen peroxide + 2 Glutathione <=> Glutathione disulfide + 2 H2O (R00274, EC 1.11.1.9). Catalysed by glutathione peroxidase: Fjoh_2944.
L-Fucono-1,5-lactone <=> L-Fuconate. L-Fucono-1,5-lactone + H2O <=> L-Fuconate (R10689, EC 3.1.1.120). Catalysed by L-fucono-1,5-lactonase: Fjoh_4117.
Nitroalkane <=> Nitrite. Ethylnitronate + Oxygen + Reduced FMN <=> Acetaldehyde + Nitrite + FMN + H2O (R00025, EC 1.13.12.16). Catalysed by nitronate monooxygenase: Fjoh_3992.
Peptide <=> L-Proline. Peptide + H2O <=> L-Proline + Peptide (R00135, EC 3.4.11.5). Catalysed by proline iminopeptidase: Fjoh_0592, Fjoh_0689, proline-specific peptidase (Fjoh_1984).
Pyridoxal <=> Pyridoxal phosphate. Pyridoxal phosphate + H2O <=> Pyridoxal + Orthophosphate (R00173, EC 3.1.3.74). Catalysed by sugar-phosphatase / pyridoxal phosphatase: Fjoh_2727.
4-Hydroxy-2-oxoglutarate <=> Glyoxylate. 4-Hydroxy-2-oxoglutarate <=> Pyruvate + Glyoxylate (R00470, EC 4.1.3.42). Catalysed by 2-dehydro-3-deoxyphosphogluconate aldolase / (4S)-4-hydroxy-2-oxoglutarate aldolase: Fjoh_0670, Fjoh_4260.
L-Asparagine <=> L-Aspartate. L-Asparagine + H2O <=> L-Aspartate + Ammonia (R00485, EC 3.5.1.1). Catalysed by L-asparaginase: Fjoh_1280.
L-Asparagine <=> L-Aspartate. ATP + L-Aspartate + L-Glutamine + H2O <=> AMP + Diphosphate + L-Asparagine + L-Glutamate (R00578, EC 6.3.5.4). Catalysed by asparagine synthase (glutamine-hydrolysing): Fjoh_2251, Fjoh_2252.
ITP <=> IMP. ITP + H2O <=> IMP + Diphosphate (R00720, EC 3.6.1.66). Catalysed by XTP/dITP diphosphohydrolase: Fjoh_2403.
ITP <=> IDP. ATP + IDP <=> ADP + ITP (R00722, EC 2.7.4.6). Catalysed by nucleoside-diphosphate kinase: Fjoh_4976.
Ethanol <=> Acetaldehyde. Ethanol + NADP+ <=> Acetaldehyde + NADPH + H+ (R00746, EC 1.1.1.2). Catalysed by alcohol dehydrogenase (NADP+): Fjoh_3293.
Ethanol <=> Acetaldehyde. Ethanol + NAD+ <=> Acetaldehyde + NADH + H+ (R00754, EC 1.1.1.1). Catalysed by alcohol dehydrogenase, propanol-preferring: Fjoh_4167.
Sucrose 6'-phosphate <=> UDP-glucose. UDP-glucose + D-Fructose 6-phosphate <=> UDP + Sucrose 6'-phosphate (R00766, EC 2.4.1.14). Catalysed by sucrose-phosphate synthase: Fjoh_3967.
Dolichyl phosphate D-mannose <=> GDP-mannose + Dolichyl phosphate. GDP-mannose + Dolichyl phosphate <=> GDP + Dolichyl phosphate D-mannose (R01009, EC 2.4.1.83). Catalysed by dolichol-phosphate mannosyltransferase: Fjoh_0554.
O-Acetyl-L-homoserine <=> L-Homocysteine. O-Acetyl-L-homoserine + Hydrogen sulfide <=> L-Homocysteine + Acetate (R01287, EC 2.5.1.49). Catalysed by O-acetylhomoserine (thiol)-lyase: Fjoh_1491.
2-Oxosuccinamate <=> Oxaloacetate. 2-Oxosuccinamate + H2O <=> Oxaloacetate + Ammonia (R00348, EC 3.5.1.3). Catalysed by omega-amidase: Fjoh_0664.
1,4-beta-D-Xylan <=> D-Xylose. D-Xylose + 1,4-beta-D-Xylan <=> 1,4-beta-D-Xylan + H2O (R01433, EC 3.2.1.37). Catalysed by xylan 1,4-beta-xylosidase: Candidate beta-xylosidase (Fjoh_0776), Fjoh_2027, Fjoh_3880.
D-Xylose <=> D-Xylulose (R01432, EC 5.3.1.5). Catalysed by xylose isomerase: Fjoh_2001.
Cob(I)alamin <=> Cobamide coenzyme. ATP + Cob(I)alamin <=> Triphosphate + Cobamide coenzyme (R01492, EC 2.5.1.17). Catalysed by cob(I)alamin adenosyltransferase: Fjoh_5002.
Deoxycytidine <=> dCMP. dCMP + H2O <=> Deoxycytidine + Orthophosphate (R01664, EC 3.1.3.5). Catalysed by 5'-nucleotidase: Fjoh_3473; 5'/3'-nucleotidase: surE.
Deoxycytidine <=> dCMP. ATP + Deoxycytidine <=> ADP + dCMP (R01666, EC 2.7.1.74). Catalysed by deoxyadenosine/deoxycytidine kinase: Fjoh_1482.
Pyridoxal <=> Pyridoxamine. Pyridoxamine + H2O + Oxygen <=> Pyridoxal + Ammonia + Hydrogen peroxide (R01710, EC 1.4.3.5). Catalysed by pyridoxamine 5'-phosphate oxidase: Fjoh_4542.
Pyridoxal <=> Pyridoxine. Pyridoxine + Oxygen <=> Pyridoxal + Hydrogen peroxide (R01711, EC 1.4.3.5). Catalysed by pyridoxamine 5'-phosphate oxidase: Fjoh_4542.
(R)-S-Lactoylglutathione <=> (R)-Lactate. (R)-S-Lactoylglutathione + H2O <=> Glutathione + (R)-Lactate (R01736, EC 3.1.2.6). Catalysed by hydroxyacylglutathione hydrolase: Fjoh_4881.
O-Acetyl-L-homoserine <=> L-Homocysteine. O-Acetyl-L-homoserine + Thiosulfate + Thioredoxin + H+ <=> L-Homocysteine + Sulfite + Thioredoxin disulfide + Acetate (R02026). Catalysed by O-acetylhomoserine (thiol)-lyase: Fjoh_1491.
Imidazole-4-acetaldehyde <=> Imidazole-4-acetate. Imidazole-4-acetaldehyde + NAD+ + H2O <=> Imidazole-4-acetate + NADH + H+ (R04065, EC 1.2.1.3). Catalysed by aldehyde dehydrogenase (NAD+): Fjoh_4713.
N-Methylhistamine <=> Methylimidazole acetaldehyde. N-Methylhistamine + H2O + Oxygen <=> Methylimidazole acetaldehyde + Ammonia + Hydrogen peroxide (R04674, EC 1.4.3.4). Catalysed by monoamine oxidase: Fjoh_3835.
Mannitol <=> D-Mannitol 1-phosphate. D-Mannitol 1-phosphate + H2O <=> Mannitol + Orthophosphate (R02167, EC 3.1.3.22). Catalysed by mannitol-1-/sugar-/sorbitol-6-/2-deoxyglucose-6-phosphatase: Fjoh_2690.
Arachidonate <=> Phosphatidylcholine. Phosphatidylcholine + H2O <=> 1-Acyl-sn-glycero-3-phosphocholine + Arachidonate (R01317, EC 3.1.1.4). Catalysed by phospholipase A1/A2: Fjoh_4607.
Nicotinamide-beta-riboside <=> Nicotinamide D-ribonucleotide. Nicotinamide D-ribonucleotide + H2O <=> Nicotinamide-beta-riboside + Orthophosphate (R02323, EC 3.1.3.5). Catalysed by 5'-nucleotidase: Fjoh_3473; 5'/3'-nucleotidase: surE.
Nicotinamide D-ribonucleotide <=> NAD+. ATP + Nicotinamide D-ribonucleotide <=> Diphosphate + NAD+ (R00137, EC 2.7.7.18). Catalysed by nicotinate-nucleotide adenylyltransferase: nadD.
Nicotinamide D-ribonucleotide <=> Nicotinamide. Nicotinamide D-ribonucleotide + Diphosphate <=> Nicotinamide + 5-Phospho-alpha-D-ribose 1-diphosphate (R01271, EC 2.4.2.12). Catalysed by nicotinamide phosphoribosyltransferase: Fjoh_0745.
Nicotinamide D-ribonucleotide <=> Nicotinate D-ribonucleotide. Nicotinamide D-ribonucleotide + H2O <=> Nicotinate D-ribonucleotide + Ammonia (R02322, EC 3.5.1.42). Catalysed by nicotinamide-nucleotide amidase: Fjoh_4162.
L-Rhamnose <=> L-Rhamnulose (R02437, EC 5.3.1.14). Catalysed by L-rhamnose isomerase / sugar isomerase: Fjoh_4214.
Deoxycytidine <=> Deoxyuridine. Deoxycytidine + H2O <=> Deoxyuridine + Ammonia (R02485, EC 3.5.4.5). Catalysed by cytidine deaminase: Fjoh_1554.
Deoxyuridine <=> dUMP. ATP + Deoxyuridine <=> ADP + dUMP (R02099, EC 2.7.1.21). Catalysed by thymidine kinase: Fjoh_0586.
Deoxyuridine <=> dUMP. dUMP + H2O <=> Deoxyuridine + Orthophosphate (R02102, EC 3.1.3.5). Catalysed by 5'-nucleotidase: Fjoh_3473; 5'/3'-nucleotidase: surE.
Deoxyuridine <=> Uracil. Deoxyuridine + Orthophosphate <=> Uracil + 2-Deoxy-D-ribose 1-phosphate (R02484, EC 2.4.2.3). Catalysed by uridine phosphorylase: Fjoh_2837.
(R)-S-Lactoylglutathione <=> Methylglyoxal. (R)-S-Lactoylglutathione <=> Glutathione + Methylglyoxal (R02530, EC 4.4.1.5). Catalysed by lactoylglutathione lyase: Fjoh_0066.
beta-D-Fructose 6-phosphate <=> alpha-D-Glucose 6-phosphate. alpha-D-Glucose 6-phosphate <=> beta-D-Fructose 6-phosphate (R02740, EC 5.3.1.9). Catalysed by glucose-6-phosphate isomerase: Fjoh_0735.
2-Deoxy-D-ribose 5-phosphate <=> D-Glyceraldehyde 3-phosphate. 2-Deoxy-D-ribose 5-phosphate <=> D-Glyceraldehyde 3-phosphate + Acetaldehyde (R01066, EC 4.1.2.4). Catalysed by deoxyribose-phosphate aldolase: Fjoh_1656.
3-Oxoacyl-[acyl-carrier protein] <=> (3R)-3-Hydroxyacyl-[acyl-carrier protein]. (3R)-3-Hydroxyacyl-[acyl-carrier protein] + NADP+ <=> 3-Oxoacyl-[acyl-carrier protein] + NADPH + H+ (R02767, EC 1.1.1.100). Catalysed by 3-oxoacyl-[acyl-carrier protein] reductase: Fjoh_1107, Fjoh_2889, Fjoh_3742, Fjoh_4442, Fjoh_4444.
(3R)-3-Hydroxyacyl-[acyl-carrier protein] <=> trans-2,3-Dehydroacyl-[acyl-carrier protein]. (3R)-3-Hydroxyacyl-[acyl-carrier protein] <=> trans-2,3-Dehydroacyl-[acyl-carrier protein] + H2O (R10208, EC 4.2.1.59). Catalysed by 3-hydroxyacyl-[acyl-carrier-protein] dehydratase: Fjoh_1081, Fjoh_3809, Fjoh_4689; UDP-3-O-[3-hydroxymyristoyl] N-acetylglucosamine deacetylase / 3-hydroxyacyl-[acyl-carrier-protein] dehydratase: Fjoh_2903.
UDP-N-acetylmuramoyl-L-alanine <=> UDP-N-acetylmuramoyl-L-alanyl-D-glutamate. ATP + UDP-N-acetylmuramoyl-L-alanine + D-Glutamate <=> ADP + Orthophosphate + UDP-N-acetylmuramoyl-L-alanyl-D-glutamate (R02783, EC 6.3.2.9). Catalysed by UDP-N-acetylmuramoylalanine--D-glutamate ligase: Fjoh_1808.
UDP-N-acetylmuramoyl-L-alanyl-gamma-D-glutamyl-L-lysine <=> UDPMurNAc(oyl-L-Ala-D-gamma-Glu-L-Lys-D-Ala-D-Ala). ATP + UDP-N-acetylmuramoyl-L-alanyl-gamma-D-glutamyl-L-lysine + D-Alanyl-D-alanine <=> ADP + Orthophosphate + UDPMurNAc(oyl-L-Ala-D-gamma-Glu-L-Lys-D-Ala-D-Ala) (R04573, EC 6.3.2.10). Catalysed by Alr-MurF fusion protein: Fjoh_1318; UDP-N-acetylmuramoyl-tripeptide--D-alanyl-D-alanine ligase: Fjoh_1558.
UDPMurNAc(oyl-L-Ala-D-gamma-Glu-L-Lys-D-Ala-D-Ala) <=> MurAc(oyl-L-Ala-D-gamma-Glu-L-Lys-D-Ala-D-Ala)-diphospho-undecaprenol. UDPMurNAc(oyl-L-Ala-D-gamma-Glu-L-Lys-D-Ala-D-Ala) + di-trans,poly-cis-Undecaprenyl phosphate <=> UMP + MurAc(oyl-L-Ala-D-gamma-Glu-L-Lys-D-Ala-D-Ala)-diphospho-undecaprenol (R05629, EC 2.7.8.13). Catalysed by phospho-N-acetylmuramoyl-pentapeptide-transferase: Fjoh_1807.
MurAc(oyl-L-Ala-D-gamma-Glu-L-Lys-D-Ala-D-Ala)-diphospho-undecaprenol <=> Undecaprenyl-diphospho-N-acetylmuramoyl-(N-acetylglucosamine)-L-alanyl-gamma-D-glutamyl-L-lysyl-D-alanyl-D-alanine. MurAc(oyl-L-Ala-D-gamma-Glu-L-Lys-D-Ala-D-Ala)-diphospho-undecaprenol + UDP-N-acetyl-alpha-D-glucosamine <=> Undecaprenyl-diphospho-N-acetylmuramoyl-(N-acetylglucosamine)-L-alanyl-gamma-D-glutamyl-L-lysyl-D-alanyl-D-alanine + UDP (R05662, EC 2.4.1.227). Catalysed by UDP-N-acetylglucosamine--N-acetylmuramyl-(pentapeptide) pyrophosphoryl-undecaprenol N-acetylglucosamine transferase: Fjoh_1810.
XTP <=> Xanthosine 5'-phosphate. XTP + H2O <=> Xanthosine 5'-phosphate + Diphosphate (R02720, EC 3.6.1.66). Catalysed by XTP/dITP diphosphohydrolase: Fjoh_2403.
5-Hydroxyindoleacetaldehyde <=> Serotonin. Serotonin + H2O + Oxygen <=> 5-Hydroxyindoleacetaldehyde + Ammonia + Hydrogen peroxide (R02908, EC 1.4.3.4). Catalysed by monoamine oxidase: Fjoh_3835.
Pantetheine <=> Pantetheine 4'-phosphate. ATP + Pantetheine <=> ADP + Pantetheine 4'-phosphate (R02971, EC 2.7.1.33). Catalysed by type III pantothenate kinase: Fjoh_1411.
Leukotriene B4 <=> Leukotriene A4. Leukotriene A4 + H2O <=> Leukotriene B4 (R03057, EC 3.3.2.6). Catalysed by leukotriene-A4 hydrolase: Fjoh_1551.
UDP-N-acetylmuramoyl-L-alanine <=> UDP-N-acetylmuramate. ATP + UDP-N-acetylmuramate + L-Alanine <=> ADP + Orthophosphate + UDP-N-acetylmuramoyl-L-alanine (R03193, EC 6.3.2.8). Catalysed by UDP-N-acetylmuramate--alanine ligase: murC (Fjoh_1811).
4-Trimethylammoniobutanal <=> 4-Trimethylammoniobutanoate. 4-Trimethylammoniobutanal + NAD+ + H2O <=> 4-Trimethylammoniobutanoate + NADH + H+ (R03283, EC 1.2.1.3). Catalysed by aldehyde dehydrogenase (NAD+): Fjoh_4713.
3'-AMP <=> Adenosine. 3'-AMP + H2O <=> Adenosine + Orthophosphate (R01562, EC 3.1.3.6). Catalysed by 5'/3'-nucleotidase: surE.
3'-UMP <=> Uridine. 3'-UMP + H2O <=> Uridine + Orthophosphate (R01877, EC 3.1.3.6). Catalysed by 5'/3'-nucleotidase: surE.
Carbamate <=> Carbamoyl phosphate. ATP + Carbamate <=> ADP + Carbamoyl phosphate (R01395, EC 6.3.5.5). Catalysed by carbamoyl-phosphate synthase large subunit: carB; carbamoyl-phosphate synthase small subunit: Fjoh_0369.
D-Allose 6-phosphate <=> D-Allulose 6-phosphate (R09030, EC 5.3.1.6). Catalysed by ribose 5-phosphate isomerase B: Fjoh_1019.
L-Selenocysteine <=> L-Alanine + Hydrogen selenide. L-Selenocysteine + Reduced acceptor <=> Hydrogen selenide + L-Alanine + Acceptor (R03599, EC 4.4.1.16). Catalysed by cysteine desulfurase / selenocysteine lyase: Fjoh_1178, Fjoh_4655.
Linoleate <=> Phosphatidylcholine. Phosphatidylcholine + H2O <=> 1-Acyl-sn-glycero-3-phosphocholine + Linoleate (R07064, EC 3.1.1.4). Catalysed by phospholipase A1/A2: Fjoh_4607.
Glutaminyl-tRNA <=> L-Glutamine. ATP + L-Glutamine + tRNA(Gln) <=> AMP + Diphosphate + Glutaminyl-tRNA (R03652, EC 6.1.1.18). Catalysed by glutaminyl-tRNA synthetase: Fjoh_1012.
Aminoacetone <=> Methylglyoxal. Aminoacetone + H2O + Oxygen <=> Methylglyoxal + Ammonia + Hydrogen peroxide (R02529, EC 1.4.3.4). Catalysed by monoamine oxidase: Fjoh_3835.
Phylloquinone <=> Phylloquinol. Phylloquinone + NADH + H+ <=> Phylloquinol + NAD+ (R03816, EC 1.6.5.2). Catalysed by NAD(P)H dehydrogenase (quinone): Fjoh_4532.
3'-CMP <=> Cytidine. 3'-CMP + H2O <=> Cytidine + Orthophosphate (R02370, EC 3.1.3.6). Catalysed by 5'/3'-nucleotidase: surE.
Globoside <=> alpha-D-Galactosyl-(1->4)-beta-D-galactosyl-(1->4)-beta-D-glucosyl-(1<->1)-ceramide. alpha-D-Galactosyl-(1->4)-beta-D-galactosyl-(1->4)-beta-D-glucosyl-(1<->1)-ceramide + N-Acetyl-D-galactosamine <=> Globoside + H2O (R04184, EC 3.2.1.52). Catalysed by hexosaminidase: Candidate beta-N-acetylglucosaminidase, Fjoh_4556.
alpha-D-Galactosyl-(1->4)-beta-D-galactosyl-(1->4)-beta-D-glucosyl-(1<->1)-ceramide <=> Lactosylceramide. alpha-D-Galactosyl-(1->4)-beta-D-galactosyl-(1->4)-beta-D-glucosyl-(1<->1)-ceramide + H2O <=> D-Galactose + Lactosylceramide (R03618, EC 3.2.1.22). Catalysed by alpha-galactosidase: Candidate Alpha-galactosidase.
N-Acetyl-D-galactosaminyl-(N-acetylneuraminyl)-D-galactosyl-D-glucosylceramide <=> GM3. N-Acetyl-D-galactosaminyl-(N-acetylneuraminyl)-D-galactosyl-D-glucosylceramide + H2O <=> GM3 + N-Acetyl-D-galactosamine (R04586, EC 3.2.1.52). Catalysed by hexosaminidase: Candidate beta-N-acetylglucosaminidase, Fjoh_4556.
5-Hydroxyindoleacetaldehyde <=> 5-Hydroxyindoleacetate. 5-Hydroxyindoleacetaldehyde + NAD+ + H2O <=> 5-Hydroxyindoleacetate + H+ + NADH (R04903, EC 1.2.1.3). Catalysed by aldehyde dehydrogenase (NAD+): Fjoh_4713.
5-Hydroxykynurenamine <=> 4,6-Dihydroxyquinoline. 5-Hydroxykynurenamine + H2O + Oxygen <=> 4,6-Dihydroxyquinoline + Ammonia + Hydrogen peroxide + H2O (R04908, EC 1.4.3.4). Catalysed by monoamine oxidase: Fjoh_3835.
L-Selenocystathionine <=> Selenohomocysteine. L-Selenocystathionine + H2O <=> Selenohomocysteine + Ammonia + Pyruvate (R04941, EC 4.4.1.13). Catalysed by cysteine-S-conjugate beta-lyase: Fjoh_0710.
Selenohomocysteine <=> L-Selenomethionine. Selenohomocysteine + 5-Methyltetrahydropteroyltri-L-glutamate <=> L-Selenomethionine + Tetrahydropteroyltri-L-glutamate (R09365, EC 2.1.1.13, 2.1.1.14). Catalysed by 5-methyltetrahydrofolate--homocysteine methyltransferase: Fjoh_1508, Fjoh_1510; 5-methyltetrahydropteroyltriglutamate--homocysteine methyltransferase: Fjoh_1519, Fjoh_3839.
L-Selenomethionine <=> Methaneselenol. L-Selenomethionine + H2O <=> Methaneselenol + Ammonia + 2-Oxobutanoate (R04770, EC 4.4.1.11). Catalysed by methionine-gamma-lyase: Fjoh_2131.
L-Selenomethionine <=> Selenomethionyl-tRNA(Met). ATP + L-Selenomethionine + tRNA(Met) <=> AMP + Diphosphate + Selenomethionyl-tRNA(Met) (R04773, EC 6.1.1.10). Catalysed by methionyl-tRNA synthetase: metG (Fjoh_0857).
D-Urobilinogen <=> Bilirubin beta-diglucuronide. Bilirubin beta-diglucuronide + 2 H2O + 3 Reduced acceptor <=> D-Urobilinogen + 2 D-Glucuronate + 3 Acceptor (R04979, EC 3.2.1.31). Catalysed by beta-glucuronidase: Candidate Beta-glucuronidase, Candidate beta-glucuronidase.
GA2 <=> Lactosylceramide. GA2 + H2O <=> Lactosylceramide + N-Acetyl-D-galactosamine (R03492, EC 3.2.1.52). Catalysed by hexosaminidase: Candidate beta-N-acetylglucosaminidase, Fjoh_4556.
Guanosine 3'-phosphate <=> Guanosine. Guanosine 3'-phosphate + H2O <=> Guanosine + Orthophosphate (R02148, EC 3.1.3.6). Catalysed by 5'/3'-nucleotidase: surE.
trans-3-Chloroacrylic acid <=> trans-3-Chloroallyl aldehyde. trans-3-Chloroallyl aldehyde + H2O <=> trans-3-Chloroacrylic acid + 2 H+ (R05237, EC 1.2.1.3). Catalysed by aldehyde dehydrogenase (NAD+): Fjoh_4713.
trans-3-Chloroallyl aldehyde <=> trans-3-Chloro-2-propene-1-ol. trans-3-Chloro-2-propene-1-ol + NAD+ <=> trans-3-Chloroallyl aldehyde + NADH + H+ (R05233, EC 1.1.1.1). Catalysed by alcohol dehydrogenase, propanol-preferring: Fjoh_4167.
cis-3-Chloroacrylic acid <=> cis-3-Chloroallyl aldehyde. cis-3-Chloroallyl aldehyde + H2O <=> cis-3-Chloroacrylic acid + 2 H+ (R05238, EC 1.2.1.3). Catalysed by aldehyde dehydrogenase (NAD+): Fjoh_4713.
cis-3-Chloroallyl aldehyde <=> cis-3-Chloro-2-propene-1-ol. cis-3-Chloro-2-propene-1-ol + NAD+ <=> cis-3-Chloroallyl aldehyde + NADH + H+ (R05234, EC 1.1.1.1). Catalysed by alcohol dehydrogenase, propanol-preferring: Fjoh_4167.
Chloroacetic acid <=> Chloroacetaldehyde. Chloroacetaldehyde + NAD+ + H2O <=> Chloroacetic acid + NADH + H+ (R05286, EC 1.2.1.3). Catalysed by aldehyde dehydrogenase (NAD+): Fjoh_4713.
cis-2-Chloro-4-carboxymethylenebut-2-en-1,4-olide <=> 2-Chloromaleylacetate. cis-2-Chloro-4-carboxymethylenebut-2-en-1,4-olide + H2O <=> 2-Chloromaleylacetate (R05511, EC 3.1.1.45). Catalysed by carboxymethylenebutenolidase: Fjoh_4137.
L-Allothreonine <=> Glycine. L-Allothreonine <=> Glycine + Acetaldehyde (R06171, EC 4.1.2.48). Catalysed by threonine aldolase: Fjoh_2554.
1-(1-Alkenyl)-sn-glycero-3-phosphoethanolamine <=> O-1-Alk-1-enyl-2-acyl-sn-glycero-3-phosphoethanolamine. O-1-Alk-1-enyl-2-acyl-sn-glycero-3-phosphoethanolamine + H2O <=> 1-(1-Alkenyl)-sn-glycero-3-phosphoethanolamine + Carboxylate (R07379, EC 3.1.1.4). Catalysed by phospholipase A1/A2: Fjoh_4607.
4-Fluoromuconolactone <=> 2-Maleylacetate. 4-Fluoromuconolactone + H2O <=> 2-Maleylacetate + Hydrofluoric acid (R08121, EC 3.1.1.45). Catalysed by carboxymethylenebutenolidase: Fjoh_4137.
Linamarin <=> Acetone cyanohydrin. Linamarin + H2O <=> Acetone cyanohydrin + beta-D-Glucose (R10040, EC 3.2.1.21). Catalysed by beta-glucosidase: Candidate beta-glycosidase, Candidate beta-glucosidase, Candidate beta-xylosidase; beta-glucosidase: Candidate Beta-glucosidase.
(S)-2-Aminobutanoate <=> 2-Oxobutanoate. (S)-2-Aminobutanoate + 2-Oxoglutarate <=> 2-Oxobutanoate + L-Glutamate (R10991, EC 2.6.1.42). Catalysed by branched-chain amino acid aminotransferase: Fjoh_0141, Fjoh_4770.
Dextran <=> Isomaltose (R11309, EC 3.2.1.11). Catalysed by dextranase: Candidate dextranase (Fjoh_4431).
H. pylori KDO2-lipid IVA <=> Stearoyl-KDO2-lipid IVA. Octadecanoyl-[acyl-carrier protein] + H. pylori KDO2-lipid IVA <=> Stearoyl-KDO2-lipid IVA + Acyl-carrier protein (R12193, EC 2.3.1.-). Catalysed by Kdo2-lipid IVA lauroyltransferase/acyltransferase: Fjoh_4503.
Daidzin <=> Daidzein. Daidzin + H2O <=> Daidzein + beta-D-Glucose (R13051, EC 3.2.1.21). Catalysed by beta-glucosidase: Candidate beta-glycosidase, Candidate beta-glucosidase, Candidate beta-xylosidase; beta-glucosidase: Candidate Beta-glucosidase.
beta-L-Fucopyranose <=> L-Fucono-1,5-lactone. beta-L-Fucopyranose + NADP+ <=> L-Fucono-1,5-lactone + NADPH + H+ (R13105, EC 1.1.1.435). Catalysed by L-fucose dehydrogenase: Fjoh_4118.
Acyl-[acyl-carrier protein] + Malonyl-[acyl-carrier protein] <=> 3-Oxoacyl-[acyl-carrier protein] + CO2 + Acyl-carrier protein (R02768, EC 2.3.1.179, 2.3.1.41). Catalysed by 3-oxoacyl-[acyl-carrier-protein] synthase I: Fjoh_1088, Fjoh_1093, Fjoh_1106, Fjoh_3810; 3-oxoacyl-[acyl-carrier-protein] synthase II: Fjoh_1138, Fjoh_4313.

## Other genes on the map
Fjoh_2538: cytochrome c, class I [K00406]
atpB (Fjoh_1055): ATP synthase F0, A subunit [K02108]
atpF (Fjoh_1057): ATP synthase F0, B subunit [K02109]
atpE (Fjoh_1056): H+-transporting two-sector ATPase, C subunit [K02110]
atpA (Fjoh_1059): ATP synthase F1, alpha subunit [K02111; EC 7.1.2.2, 7.2.2.1]
atpD (Fjoh_0819): ATP synthase F1, beta subunit [K02112; EC 7.1.2.2, 7.2.2.1]
atpH (Fjoh_1058): ATP synthase F1, delta subunit [K02113]
atpC (Fjoh_0818): H+-transporting two-sector ATPase, delta/epsilon subunit [K02114]
atpG (Fjoh_1060): ATP synthase F1, gamma subunit [K02115]
Fjoh_1641: Cytochrome-c oxidase [K02274; EC 7.1.1.9]
Fjoh_1640: cytochrome C oxidase subunit II, transmembrane region [K02275; EC 7.1.1.9]
Fjoh_1659: cytochrome c oxidase, subunit III [K02276; EC 7.1.1.9]
Fjoh_1660: cytochrome c oxidase, subunit III [K02276; EC 7.1.1.9]
Fjoh_1661: hypothetical protein [K02277; EC 7.1.1.9]
Fjoh_2029: glucosamine-6-phosphate isomerase [K02564; EC 3.5.99.6]
Fjoh_2381: glucosamine-6-phosphate isomerase [K02564; EC 3.5.99.6]
Fjoh_4557: glucosamine-6-phosphate isomerase [K02564; EC 3.5.99.6]
Fjoh_4812: glucosamine-6-phosphate isomerase [K02564; EC 3.5.99.6]
Fjoh_1031: O-antigen ligase [K02847; EC 2.4.99.26]
Fjoh_1805: Peptidoglycan glycosyltransferase [K03587; EC 3.4.16.4]
Fjoh_0634: Candidate monofunctional peptidoglycan glycosyltransferase; Glycosyltransferase family 51 [K03814; EC 2.4.99.28]
Fjoh_2851: FAD-dependent pyridine nucleotide-disulphide oxidoreductase [K03885; EC 1.6.5.9]
Fjoh_0889: Candidate bifunctional family GT51 beta-glycosyltransferase/PBP transpeptidase (candidate murein polymerase); Glycosyltransferase family 51 [K05366; EC 2.4.99.28, 3.4.16.4]
Fjoh_1530: Candidate bifunctional family GT51 beta-glycosyltransferase/PBP transpeptidase (candidate murein polymerase); Glycosyltransferase family 51 [K05367; EC 2.4.99.28]
Fjoh_1455: peptidoglycan glycosyltransferase [K05515; EC 3.4.16.4]
Fjoh_0958: Cytochrome c551/c552-like protein [K08738]
Fjoh_2537: cytochrome c oxidase, cbb3-type, subunit I [K15862; EC 7.1.1.9]
Fjoh_4807: serine-type D-Ala-D-Ala carboxypeptidase [K21469; EC 3.4.16.4]
Fjoh_2046: protein of unknown function DUF718 [K29028; EC 5.1.3.29]

## Modules complete in this genome
Lysine biosynthesis, DAP aminotransferase pathway, aspartate => lysine (M00527)
Valine/isoleucine biosynthesis, pyruvate => valine / 2-oxobutanoate => isoleucine (M00019)
Serine biosynthesis, glycerate-3P => serine (M00020)
Cysteine biosynthesis, serine => cysteine (M00021)
Tryptophan biosynthesis, chorismate => tryptophan (M00023)
C10-C20 isoprenoid biosynthesis, bacteria (M00364)
Histidine biosynthesis, PRPP => histidine (M00026)
Methionine degradation (M00035)
De novo purine biosynthesis, PRPP + glutamine => IMP (M00048)
Adenine ribonucleotide biosynthesis, IMP => ADP,ATP (M00049)
Guanine ribonucleotide biosynthesis, IMP => GDP,GTP (M00050)
Pyrimidine ribonucleotide biosynthesis, UMP => UDP/UTP,CDP/CTP (M00052)
Deoxyribonucleotide biosynthesis, ADP/GDP/CDP/UDP => dATP/dGTP/dCTP/dUTP (M00053)
beta-Oxidation, acyl-CoA synthesis (M00086)
GABA biosynthesis, eukaryotes, putrescine => GABA (M00135)
CMP-KDO biosynthesis, ribulose-5P => CMP-KDO (M00063)
Histidine degradation, histidine => N-formiminoglutamate => glutamate (M00045)
NADH:quinone oxidoreductase, prokaryotes (M00144)
Citrate cycle, first carbon oxidation, oxaloacetate => 2-oxoglutarate (M00010)
Citrate cycle, second carbon oxidation, 2-oxoglutarate => oxaloacetate (M00011)
Glyoxylate cycle (M00012)
Glycolysis, core module involving three-carbon compounds (M00002)
Gluconeogenesis, oxaloacetate => fructose-6P (M00003)
Pentose phosphate pathway (Pentose phosphate cycle) (M00004)
PRPP biosynthesis, ribose-5P => PRPP (M00005)
Pentose phosphate pathway, oxidative phase, glucose-6P => ribulose-5P (M00006)
NAD biosynthesis, aspartate => quinolinate => NAD (M00115)
Pentose phosphate pathway, non-oxidative phase, fructose-6P => ribose-5P (M00007)
Citrate cycle (TCA cycle, Krebs cycle) (M00009)
Proline biosynthesis, glutamate => proline (M00015)
Threonine biosynthesis, aspartate => homoserine => threonine (M00018)
Coenzyme A biosynthesis, pantothenate => CoA (M00120)
Heme biosynthesis, plants and bacteria, glutamate => heme (M00121)
Biotin biosynthesis, pimeloyl-ACP/CoA => biotin (M00123)
Lycopene biosynthesis, geranylgeranyl-PP => lycopene (M00097)
Assimilatory sulfate reduction, sulfate => H2S (M00176)
Isoleucine biosynthesis, pyruvate => 2-oxobutanoate (M00535)
Cytochrome c oxidase, prokaryotes (M00155)
Glycine cleavage system (M00621)
Galactose degradation, Leloir pathway, galactose => alpha-D-glucose-1P (M00632)
UDP-Gal biosynthesis, Gal => UDP-Gal (M00554)
Isoleucine biosynthesis, threonine => 2-oxobutanoate => isoleucine (M00570)
Galacturonate degradation, bacteria, galacturonate => pyruvate + glyceraldehyde-3P (M00631)
F-type ATPase, prokaryotes and chloroplasts (M00157)
Phosphate acetyltransferase-acetate kinase pathway, acetyl-CoA => acetate (M00579)
Leucine biosynthesis, 2-oxoisovalerate => 2-oxoisocaproate (M00432)
Fatty acid biosynthesis, initiation (M00082)
Fatty acid biosynthesis, elongation (M00083)
CAM (Crassulacean acid metabolism), dark (M00168)
Pyruvate oxidation, pyruvate => acetyl-CoA (M00307)
Phosphatidylethanolamine (PE) biosynthesis, PA => PS => PE (M00093)
dTDP-L-Rha biosynthesis, Glc-1P => dTDP-L-Rha (M00793)
Glycogen biosynthesis, glucose-1P => glycogen/starch (M00854)
Lipoic acid biosynthesis, plants and bacteria, octanoyl-ACP => dihydrolipoyl-E2/H (M00881)
Proline degradation, proline => glutamate (M00970)
Proline metabolism (M00972)
GDP-L-Fuc biosynthesis, GDP-Man => GDP-L-Fuc (M01016)
UDP-GalNAcA biosynthesis, UDP-GlcNAc => UDP-GalNAcA (M01036)
Zeaxanthin biosynthesis, lycopene => beta-carotene => zeaxanthin (M01045)
GDP-Man biosynthesis, Fru-6P => GDP-Man (M01000)

## Related pathways
Glycolysis / Gluconeogenesis; Citrate cycle (TCA cycle); Pentose phosphate pathway; Pentose and glucuronate interconversions; Fructose and mannose metabolism; Galactose metabolism; Ascorbate and aldarate metabolism; Fatty acid biosynthesis; Fatty acid degradation; Ubiquinone and other terpenoid-quinone biosynthesis; Oxidative phosphorylation; Arginine biosynthesis; Purine metabolism; Pyrimidine metabolism; Alanine, aspartate and glutamate metabolism; Glycine, serine and threonine metabolism; Monobactam biosynthesis; Cysteine and methionine metabolism; Valine, leucine and isoleucine degradation; Valine, leucine and isoleucine biosynthesis; Lysine biosynthesis; Lysine degradation; Arginine and proline metabolism; Carbapenem biosynthesis; Histidine metabolism; Tyrosine metabolism; Phenylalanine metabolism; Chlorocyclohexane and chlorobenzene degradation; Benzoate degradation; Fluorobenzoate degradation; Tryptophan metabolism; Phenylalanine, tyrosine and tryptophan biosynthesis; Novobiocin biosynthesis; Phenazine biosynthesis; beta-Alanine metabolism; Taurine and hypotaurine metabolism; Phosphonate and phosphinate metabolism; Selenocompound metabolism; Cyanoamino acid metabolism; D-Amino acid metabolism; Glutathione metabolism; Starch and sucrose metabolism; Other glycan degradation; Amino sugar and nucleotide sugar metabolism; Streptomycin biosynthesis; Polyketide sugar unit biosynthesis; Acarbose and validamycin biosynthesis; Lipopolysaccharide biosynthesis; O-Antigen nucleotide sugar biosynthesis; Exopolysaccharide biosynthesis; Peptidoglycan biosynthesis; Teichoic acid biosynthesis; Glycerolipid metabolism; Inositol phosphate metabolism; Glycerophospholipid metabolism; Ether lipid metabolism; Arachidonic acid metabolism; Linoleic acid metabolism; alpha-Linolenic acid metabolism; Sphingolipid metabolism; Pyruvate metabolism; Toluene degradation; Chloroalkane and chloroalkene degradation; Naphthalene degradation; Glyoxylate and dicarboxylate metabolism; Propanoate metabolism; Styrene degradation; Butanoate metabolism; C5-Branched dibasic acid metabolism; One carbon pool by folate; Methane metabolism; Carbon fixation by Calvin cycle; Other carbon fixation pathways; Thiamine metabolism; Riboflavin metabolism; Vitamin B6 metabolism; Nicotinate and nicotinamide metabolism; Pantothenate and CoA biosynthesis; Biotin metabolism; Lipoic acid metabolism; Folate biosynthesis; Porphyrin metabolism; Terpenoid backbone biosynthesis; Carotenoid biosynthesis; Pinene, camphor and geraniol degradation; Nitrogen metabolism; Sulfur metabolism; Degradation of flavonoids; Biosynthesis of various plant secondary metabolites; Biosynthesis of unsaturated fatty acids
